85698.0 (lanl/friendlyNets): Reactions with no subsystem (part 1 of 3)
Organism: Achromobacter xylosoxidans
361 reactions and 297 genes.

1. FACOAL160(ISO), EC 6.2.1.3
   fa6 + ATP + CoA -> AMP + fa6coa + PPi  (cytosol)
   Genes: WP_054498792.1 or WP_112957308.1 or WP_112958082.1 or WP_054514911.1 or WP_054471273.1 or WP_112957444.1 or WP_006385517.1 or I6I48_RS17540 or WP_112958000.1 or WP_006386120.1 or I6I48_RS27515 or WP_054499952.1 or WP_112957496.1 or WP_054444437.1 or WP_112957599.1

2. [Acyl-carrier-protein] acetyltransferase
   Myristoyl-ACP + CoA <-> Myristoyl-CoA + ACP  (cytosol)
   Genes: fabD

3. stearyl-ACP:[acyl-carrier-protein] transferase, EC 2.3.1.3
   Octodecanoyl-ACP + CoA + H+ <-> strcoa + ACP  (cytosol)
   Genes: fabD

4. acyl-[acyl-carrier-protein] synthetase  (n-C16:1), EC 6.2.1.20
   ATP + ACP + hexadecenoate -> Hexadecenoyl-ACP + PPi + AMP + 2 H+  (cytosol)
   Genes: I6I48_RS16795 or acpP or I6I48_RS12590 or I6I48_RS16790

5. laurate-[acyl-carrier-protein] ligase, EC 6.2.1.20
   ATP + ddca + ACP -> PPi + AMP + H+ + Dodecanoyl-ACP  (cytosol)
   Genes: I6I48_RS16795 or acpP or I6I48_RS12590 or I6I48_RS16790

6. glycerol-3-phosphate acyltransferase (C12:0), EC 2.3.1.15
   Glycerol-3-phosphate + Dodecanoyl-ACP -> ACP + 1-dodecanoyl-sn-glycerol 3-phosphate  (cytosol)
   Genes: I6I48_RS16795 or acpP or I6I48_RS12590 or I6I48_RS16790

7. acyl-[acyl-carrier-protein] synthetase  (n-C14:1), EC 6.2.1.20
   ATP + ACP + tetradecenoate -> PPi + AMP + 2 H+ + Tetradecenoyl-ACP  (cytosol)
   Genes: I6I48_RS16795 or acpP or I6I48_RS12590 or I6I48_RS16790

8. glycerol-3-phosphate acyltransferase (C14:1), EC 2.3.1.15
   Tetradecenoyl-ACP + 2 H+ + Glycerol-3-phosphate -> ACP + 1-tetradec-7-enoyl-sn-glycerol 3-phosphate  (cytosol)
   Genes: I6I48_RS16795 or acpP or I6I48_RS12590 or I6I48_RS16790

9. biomass
   0.0250106 core oligosaccharide lipid A + 0.0311453 Stearoylcardiolipin (B. subtilis) + 0.00280616 Calomide + 0.00280616 Tetrahydrofolate + 0.00280616 Ubiquinone-8 + 0.00280616 Heme + 0.00280616 Fe2+ + 0.0250106 Peptidoglycan polymer (n subunits) + 0.00280616 Menaquinone 8 + 0.00280616 Riboflavin + 0.00280616 NAD + 0.00280616 Siroheme + 40.1102 ATP + 0.219088 L-Glutamate + 0.0908319 UTP + 0.00280616 FMN + 0.00280616 Spermidine + 0.00280616 CoA + 0.0311453 phosphatidylethanolamine dioctadecanoyl + 0.0311453 Phosphatidylglycerol dioctadecanoyl + 0.00280616 Sulfate + 0.427934 L-Alanine + DNA replication + 0.00280616 Mn2+ + 0.00280616 Zn2+ + 0.211073 L-Threonine + 0.00280616 10-Formyltetrahydrofolate + 0.00280616 Pyridoxal phosphate + 0.00280616 BIOT + 0.00280616 ACP + 0.246697 L-Arginine + 0.00280616 S-Adenosyl-L-methionine + 0.0157642 TTP + Protein biosynthesis + 0.135407 GTP + 0.375389 L-Leucine + 0.00280616 GSH + 0.00280616 Co2+ + 0.00280616 Cu2+ + 0.200831 L-Aspartate + 0.184355 L-Proline + 0.0841036 CTP + 0.00280616 2-Demethylmenaquinone 8 + 0.241799 L-Isoleucine + 0.219088 L-Glutamine + 0.00280616 NADP + 0.00280616 5-Methyltetrahydrofolate + 0.00280616 Ca2+ + 0.50987 Glycine + 0.154519 L-Phenylalanine + RNA transcription + 0.00280616 Putrescine + 0.0162769 dCTP + 0.200831 L-Asparagine + 0.127801 L-Methionine + 0.00280616 UDP-N-acetylglucosamine + 0.0157642 dATP + 0.00280616 Cl- + 0.352233 L-Valine + 0.0250106 Bactoprenyl diphosphate + 0.120677 L-Tyrosine + 0.0472019 L-Tryptophan + 0.0162769 dGTP + 0.00280616 fe3 + 0.0761465 L-Cysteine + 0.00280616 TPP + 0.0792636 L-Histidine + 35.5403 H2O + 0.00280616 FAD + 0.179456 L-Serine + 0.00280616 K+ + 0.285438 L-Lysine + 0.00280616 Mg -> Biomass + 0.00280616 Dimethylbenzimidazole + 0.00280616 apo-ACP + 40 ADP + 40 H+ + 0.4846 PPi + 39.9972 Phosphate + 0.0250106 Peptidoglycan polymer (n-1 subunits) + 0.00280616 Cobinamide  (cytosol)

10. Teichoic acid (glucose substituted) export, EC 3.6.3.40
   Prenol-45n teichoic acid-glucose substituted + Peptidoglycan polymer (n-1 subunits) <-> glycerol teichoic acid (n=45), linked, glucose substituted + H+ + Undecaprenylphosphate  (cytosol)
   Genes: WP_006389699.1

11. Teichoic acid (unsubstituted) export, EC 3.6.3.40
   Prenol-45n teichoic acid + Peptidoglycan polymer (n-1 subunits) <-> glycerol teichoic acid (n=45), linked, unsubstituted + H+ + Undecaprenylphosphate  (cytosol)
   Genes: WP_006389699.1

12. Teichoic acid (D-alanine substituted) export, EC 3.6.3.40
   Prenol-45n teichoic acid-alanine substituted + Peptidoglycan polymer (n-1 subunits) <-> glycerol teichoic acid (n=45), linked, D-ala substituted + H+ + Undecaprenylphosphate  (cytosol)
   Genes: WP_006389699.1

13. Peptidoglycan subunit synthesis
   Undecaprenyl-diphospho-N-acetylmuramoyl--N-acetylglucosamine-L-ala-D-glu-meso-2-6-diaminopimeloyl-D-ala-D-ala + Peptidoglycan polymer (n-1 subunits) <-> Bactoprenyl diphosphate + Peptidoglycan polymer (n subunits)  (cytosol)
   Genes: WP_112957414.1 or WP_054440649.1

14. Lysophospholipase L1 (2-acylglycerophosphotidate, n-C14:1) (periplasm), EC 3.1.1.5
   1-tetradec-7-enoyl-sn-glycerol 3-phosphate + H2O -> tetradecenoate + 2 H+ + Glycerol-3-phosphate  (cytosol)
   Genes: I6I48_RS06540

15. isopentadecanoyl-CDPdiacylglycerol:sn-glycerol-3-phosphate 3-phosphatidyltransferase, EC 2.7.8.5
   Glycerol-3-phosphate + CDP-1,2-diisopentadecanoylglycerol <-> Diisopentadecanoylphosphatidylglycerophosphate + CMP  (cytosol)
   Genes: WP_006384817.1

16. isopentadecanoyl-Phosphatidylglycerophosphate phosphohydrolase, EC 3.1.3.27
   H2O + Diisopentadecanoylphosphatidylglycerophosphate -> Diisopentadecanoylphosphatidylglycerol + Phosphate + H+  (cytosol)
   Genes: I6I48_RS00005

17. Lysophospholipase L2 (2-acylglycerophosphotidate, n-C12:0), EC 3.1.1.5
   2-dodecanoyl-sn-glycerol 3-phosphate + H2O <-> ddca + 2 H+ + Glycerol-3-phosphate  (cytosol)
   Genes: I6I48_RS06540

18. Lysophospholipase L1 (2-acylglycerophosphotidate, n-C12:0) (periplasm), EC 3.1.1.5
   1-dodecanoyl-sn-glycerol 3-phosphate + H2O <-> H+ + Glycerol-3-phosphate + ddca  (cytosol)
   Genes: I6I48_RS06540

19. Lysophospholipase L2 (2-acylglycerophosphotidate, n-C18:1), EC 3.1.1.5
   2-octadec-11-enoyl-sn-glycerol 3-phosphate + H2O <-> octadecenoate + 2 H+ + Glycerol-3-phosphate  (cytosol)
   Genes: I6I48_RS06540

20. Lysophospholipase L1 (2-acylglycerophosphotidate, n-C18:1) (periplasm), EC 3.1.1.5
   1-octadec-11-enoyl-sn-glycerol 3-phosphate + H2O <-> 2 H+ + Glycerol-3-phosphate + octadecenoate  (cytosol)
   Genes: I6I48_RS06540

21. anteisopentadecanoyl-CDPdiacylglycerol:sn-glycerol-3-phosphate 3-phosphatidyltransferase, EC 2.7.8.5
   Glycerol-3-phosphate + CDP-1,2-dianteisopentadecanoylglycerol <-> Dianteisopentadecanoylphosphatidylglycerophosphate + CMP  (cytosol)
   Genes: WP_006384817.1

22. anteisopentadecanoyl-Phosphatidylglycerophosphate phosphohydrolase, EC 3.1.3.27
   H2O + Dianteisopentadecanoylphosphatidylglycerophosphate -> Dianteisopentadecanoylphosphatidylglycerol + Phosphate + H+  (cytosol)
   Genes: I6I48_RS00005

23. Lysophospholipase L1 (2-acylglycerophosphotidate, n-C16:0) (periplasm), EC 3.1.1.5
   1-hexadecanoyl-sn-glycerol 3-phosphate + H2O <-> 2 H+ + Glycerol-3-phosphate + Palmitate  (cytosol)
   Genes: I6I48_RS06540

24. Phosphatidylglycerol synthase (n-C16:0), EC 2.7.8.5
   CDP-1,2-dihexadecanoylglycerol + Glycerol-3-phosphate <-> Phosphatidylglycerophosphate dihexadecanoyl + CMP  (cytosol)
   Genes: WP_006384817.1

25. phosphatidylglycerol phosphate phosphatase (n-C16:0), EC 3.1.3.27
   H2O + Phosphatidylglycerophosphate dihexadecanoyl -> Phosphate + H+ + Phosphatidylglycerol dihexadecanoyl  (cytosol)
   Genes: I6I48_RS00005

26. apolipoprotein N-acyltransferase (phosphatidylglycerol, periplasm)
   Phosphatidylglycerol dihexadecanoyl + applipoprotein <-> 2-Acyl-sn-glycero-3-phosphoglycerol hexadecanoyl + H+ + Lipoprotein  (cytosol)
   Genes: WP_024070181.1

27. apolipoprotein N-acyltransferase (phosphatidylethanolamine, periplasm)
   applipoprotein + phosphatidylethanolamine dihexadecanoyl <-> Lipoprotein + H+ + 2-Acyl-sn-glycero-3-phosphoethanolamine (n-C16:0)  (cytosol)
   Genes: WP_024070181.1

28. Lysophospholipase L2 (2-acylglycerophosphoethanolamine, n-C16:0), EC 3.1.1.5
   2-Acyl-sn-glycero-3-phosphoethanolamine (n-C16:0) + H2O <-> Palmitate + H+ + Glycerophosphoethanolamine  (cytosol)
   Genes: I6I48_RS06540

29. Lysophospholipase L2 (2-acylglycerophosphotidate, n-C16:0), EC 3.1.1.5
   2-hexadecanoyl-sn-glycerol 3-phosphate + H2O <-> 2 H+ + Glycerol-3-phosphate + Palmitate  (cytosol)
   Genes: I6I48_RS06540

30. Phosphatidylglycerol synthase (n-C18:1), EC 2.7.8.5
   CDP-1,2-dioctadec-11-enoylglycerol + Glycerol-3-phosphate <-> Phosphatidylglycerophosphate dioctadec-11-enoyl + CMP  (cytosol)
   Genes: WP_006384817.1

31. phosphatidylglycerol phosphate phosphatase (n-C18:1), EC 3.1.3.27
   H2O + Phosphatidylglycerophosphate dioctadec-11-enoyl -> Phosphatidylglycerol dioctadec-11-enoyl + Phosphate + H+  (cytosol)
   Genes: I6I48_RS00005

32. Lysophospholipase L2 (2-acylglycerophosphotidate, n-C18:0), EC 3.1.1.5
   2-octadecanoyl-sn-glycerol 3-phosphate + H2O <-> ocdca + 2 H+ + Glycerol-3-phosphate  (cytosol)
   Genes: I6I48_RS06540

33. Lysophospholipase L1 (2-acylglycerophosphotidate, n-C18:0) (periplasm), EC 3.1.1.5
   1-octadecanoyl-sn-glycerol 3-phosphate + H2O <-> H+ + Glycerol-3-phosphate + ocdca  (cytosol)
   Genes: I6I48_RS06540

34. isohexadecanoyl-CDPdiacylglycerol:sn-glycerol-3-phosphate 3-phosphatidyltransferase, EC 2.7.8.5
   Glycerol-3-phosphate + CDP-1,2-diisohexadecanoylglycerol <-> CMP + Diisohexadecanoylphosphatidylglycerophosphate  (cytosol)
   Genes: WP_006384817.1

35. isohexadecanoyl-Phosphatidylglycerophosphate phosphohydrolase, EC 3.1.3.27
   Diisohexadecanoylphosphatidylglycerophosphate + H2O -> Diisohexadecanoylphosphatidylglycerol + Phosphate + H+  (cytosol)
   Genes: I6I48_RS00005

36. Lysophospholipase L2 (2-acylglycerophosphotidate, n-C16:1), EC 3.1.1.5
   2-hexadec-9-enoyl-sn-glycerol 3-phosphate + H2O <-> 2 H+ + Glycerol-3-phosphate + hexadecenoate  (cytosol)
   Genes: I6I48_RS06540

37. glycerol-3-phosphate dehydrogenase (menaquinone-8), EC 1.1.99.5
   Glycerol-3-phosphate + Menaquinone 8 -> Glycerone-phosphate + Menaquinol 8  (cytosol)
   Genes: I6I48_RS18935

38. Trimethylamine N-oxide reductase (menaquinol 8)
   (CH3)3NO + Menaquinol 8 + H+ <-> (CH3)3N + Menaquinone 8 + H2O  (cytosol)
   Genes: torC or WP_020927174.1

39. NADH dehydrogenase (menaquinone-8 & 0 protons), EC 1.6.5.3
   NADH + H+ + Menaquinone 8 -> NAD + Menaquinol 8  (cytosol)
   Genes: WP_049054541.1

40. fumarate reductase, EC 1.3.99.1
   Fumarate + Menaquinol 8 <-> Succinate + Menaquinone 8  (cytosol)
   Genes: sdhD and sdhC

41. fumarate reductase, EC 1.3.99.1
   Fumarate + 2-Demethylmenaquinol 8 <-> Succinate + 2-Demethylmenaquinone 8  (cytosol)
   Genes: sdhD and sdhC

42. quinone reductase, EC 1.6.5.2, 1.6.5.3
   2-Demethylmenaquinone 8 + NADH + H+ -> 2-Demethylmenaquinol 8 + NAD  (cytosol)
   Genes: WP_049054541.1

43. Glycolate oxidase
   Glycolate + 2-Demethylmenaquinone 8 -> Glyoxalate + 2-Demethylmenaquinol 8  (cytosol)
   Genes: I6I48_RS13895 and WP_024068247.1 and WP_070543272.1

44. aldehyde dehydrogenase (glyoxylate, NAD)
   H2O + NAD + Glyoxalate <-> Oxalate + NADH + 2 H+  (cytosol)
   Genes: WP_006384406.1 or I6I48_RS17745 or WP_038503174.1 or WP_020926201.1 or WP_054516470.1

45. Glycolate oxidase
   Glycolate + Ubiquinone-8 <-> Glyoxalate + Ubiquinol-8  (cytosol)
   Genes: I6I48_RS13895 and WP_024068247.1 and WP_070543272.1

46. RXN-13329
   NH3 + Glyoxalate -> H2O + Iminoglycine  (cytosol)

47. S-adenosylmethione:2-demethylmenaquinone methyltransferase
   S-Adenosyl-L-methionine + 2-Demethylmenaquinone 8 -> S-Adenosyl-homocysteine + H+ + Menaquinone 8  (cytosol)

48. S-adenosyl-L-methionine:(E)-prop-1-ene-1,2,3-tricarboxylate 2'-O-methyltransferase, EC 2.1.1.144
   trans-Aconitate + S-Adenosyl-L-methionine <-> (E)-3-(Methoxycarbonyl)pent-2-enedioate + S-Adenosyl-homocysteine  (cytosol)
   Genes: WP_112957939.1

49. dihydroorotic acid (menaquinone-8), EC 1.3.3.1
   S-Dihydroorotate + Menaquinone 8 -> Orotate + Menaquinol 8  (cytosol)
   Genes: WP_006389023.1

50. Malate dehydrogenase (menaquinone 8 as acceptor), EC 1.1.99.16
   L-Malate + Menaquinone 8 -> Oxaloacetate + Menaquinol 8  (cytosol)
   Genes: WP_049053977.1

51. threo-3-hydroxy-L-aspartate ammonia-lyase, EC 4.3.1.16
   L-threo-3-Hydroxyaspartate <-> NH3 + Oxaloacetate  (cytosol)
   Genes: WP_112958062.1 or I6I48_RS09630

52. L-Lactate dehydrogenase (menaquinone), EC 1.1.2.3
   L-Lactate + Menaquinone 8 -> Pyruvate + Menaquinol 8  (cytosol)
   Genes: WP_112957300.1 or WP_054502256.1 or I6I48_RS04305 or WP_024068784.1 or WP_112957486.1 or WP_024070549.1

53. UTP:pyruvate 2-O-phosphotransferase, EC 2.7.1.40
   UTP + Pyruvate -> UDP + Phosphoenolpyruvate + H+  (cytosol)
   Genes: pyk

54. CTP:pyruvate 2-O-phosphotransferase, EC 2.7.1.40
   Pyruvate + CTP -> Phosphoenolpyruvate + H+ + CDP  (cytosol)
   Genes: pyk

55. Glycolate oxidase
   Glycolate + Menaquinone 8 -> Glyoxalate + Menaquinol 8  (cytosol)
   Genes: I6I48_RS13895 and WP_024068247.1 and WP_070543272.1

56. Phosphatidylglycerol synthase (n-C18:0), EC 2.7.8.5
   Glycerol-3-phosphate + CDP-1,2-dioctadecanoylglycerol <-> CMP + Phosphatidylglycerophosphate dioctadecanoyl  (cytosol)
   Genes: WP_006384817.1

57. phosphatidylglycerol phosphate phosphatase (n-C18:0), EC 3.1.3.27
   Phosphatidylglycerophosphate dioctadecanoyl + H2O -> Phosphatidylglycerol dioctadecanoyl + Phosphate + H+  (cytosol)
   Genes: I6I48_RS00005

58. stearoyl-cardiolipin synthase
   2 Phosphatidylglycerol dioctadecanoyl -> Glycerol + Stearoylcardiolipin (B. subtilis)  (cytosol)

59. Phosphatidylglycerol synthase (n-C14:1), EC 2.7.8.5
   Glycerol-3-phosphate + CDP-1,2-ditetradec-7-enoylglycerol <-> CMP + Phosphatidylglycerophosphate ditetradec-7-enoyl  (cytosol)
   Genes: WP_006384817.1

60. phosphatidylglycerol phosphate phosphatase (n-C14:1), EC 3.1.3.27
   Phosphatidylglycerophosphate ditetradec-7-enoyl + H2O -> Phosphatidylglycerol ditetradec-7-enoyl + Phosphate + H+  (cytosol)
   Genes: I6I48_RS00005

61. Lysophospholipase L2 (2-acylglycerophosphotidate, n-C14:0), EC 3.1.1.5
   2-tetradecanoyl-sn-glycerol 3-phosphate + H2O <-> 2 H+ + Glycerol-3-phosphate + Myristic acid  (cytosol)
   Genes: I6I48_RS06540

62. Glycerophosphodiester phosphodiesterase (Glycerophosphoserine), EC 3.1.4.46
   Glycerophosphoserine + H2O <-> L-Serine + H+ + Glycerol-3-phosphate  (cytosol)
   Genes: WP_112957538.1

63. isohexadecanoyl-CDPdiacylglycerol-serine O-phosphatidyltransferase, EC 2.7.8.8
   CDP-1,2-diisohexadecanoylglycerol + L-Serine -> Diisohexadecanoylphosphatidylserine + CMP + 2 H+  (cytosol)
   Genes: pssA

64. isohexadecanoyl-phosphatidylserine decarboxylase, EC 4.1.1.65
   2 H+ + Diisohexadecanoylphosphatidylserine -> Diisohexadecanoylphosphatidylethanolamine + CO2  (cytosol)
   Genes: WP_047990735.1

65. isotetradecanoyl-CDPdiacylglycerol-serine O-phosphatidyltransferase, EC 2.7.8.8
   CDP-1,2-diisotetradecanoylglycerol + L-Serine -> Diisotetradecanoylphosphatidylserine + CMP + 2 H+  (cytosol)
   Genes: pssA

66. isotetradecanoyl-phosphatidylserine decarboxylase, EC 4.1.1.65
   2 H+ + Diisotetradecanoylphosphatidylserine -> Diisotetradecanoylphosphatidylethanolamine + CO2  (cytosol)
   Genes: WP_047990735.1

67. Phosphatidylserine syntase (n-C14:0), EC 2.7.8.8
   CDP-1,2-ditetradecanoylglycerol + L-Serine -> phosphatidylserine ditetradecanoyl + CMP + 2 H+  (cytosol)
   Genes: pssA

68. Phosphatidylserine decarboxylase (n-C14:0), EC 4.1.1.65
   2 H+ + phosphatidylserine ditetradecanoyl -> phosphatidylethanolamine ditetradecanoyl + CO2  (cytosol)
   Genes: WP_047990735.1

69. Phosphatidylserine syntase (n-C16:1), EC 2.7.8.8
   CDP-1,2-dihexadec-9-enoylglycerol + L-Serine -> phosphatidylserine dihexadec-9-enoyl + CMP + 2 H+  (cytosol)
   Genes: pssA

70. Phosphatidylserine decarboxylase (n-C16:1), EC 4.1.1.65
   2 H+ + phosphatidylserine dihexadec-9-enoyl -> phosphatidylethanolamine dihexadec-9enoyl + CO2  (cytosol)
   Genes: WP_047990735.1

71. anteisopentadecanoyl-CDPdiacylglycerol-serine O-phosphatidyltransferase, EC 2.7.8.8
   CDP-1,2-dianteisopentadecanoylglycerol + L-Serine -> Dianteisopentadecanoylphosphatidylserine + CMP + 2 H+  (cytosol)
   Genes: pssA

72. anteisopentadecanoyl-phosphatidylserine decarboxylase, EC 4.1.1.65
   2 H+ + Dianteisopentadecanoylphosphatidylserine -> Dianteisopentadecanoylphosphatidylethanolamine + CO2  (cytosol)
   Genes: WP_047990735.1

73. anteisoheptadecanoyl-CDPdiacylglycerol-serine O-phosphatidyltransferase, EC 2.7.8.8
   CDP-1,2-dianteisoheptadecanoylglycerol + L-Serine -> Dianteisoheptadecanoylphosphatidylserine + CMP + 2 H+  (cytosol)
   Genes: pssA

74. anteisoheptadecanoyl-phosphatidylserine decarboxylase, EC 4.1.1.65
   2 H+ + Dianteisoheptadecanoylphosphatidylserine -> Dianteisoheptadecanoylphosphatidylethanolamine + CO2  (cytosol)
   Genes: WP_047990735.1

75. Phosphatidylserine syntase (n-C18:0), EC 2.7.8.8
   L-Serine + CDP-1,2-dioctadecanoylglycerol -> CMP + 2 H+ + phosphatidylserine dioctadecanoyl  (cytosol)
   Genes: pssA

76. Phosphatidylserine decarboxylase (n-C18:0), EC 4.1.1.65
   phosphatidylserine dioctadecanoyl + 2 H+ -> phosphatidylethanolamine dioctadecanoyl + CO2  (cytosol)
   Genes: WP_047990735.1

77. Phosphatidylserine syntase (n-C12:0), EC 2.7.8.8
   L-Serine + CDP-1,2-didodecanoylglycerol -> CMP + 2 H+ + phosphatidylserine didodecanoyl  (cytosol)
   Genes: pssA

78. Phosphatidylserine decarboxylase (n-C12:0), EC 4.1.1.65
   phosphatidylserine didodecanoyl + 2 H+ -> phosphatidylethanolamine didodecanoyl + CO2  (cytosol)
   Genes: WP_047990735.1

79. isopentadecanoyl-CDPdiacylglycerol-serine O-phosphatidyltransferase, EC 2.7.8.8
   L-Serine + CDP-1,2-diisopentadecanoylglycerol -> CMP + 2 H+ + Diisopentadecanoylphosphatidylserine  (cytosol)
   Genes: pssA

80. isopentadecanoyl-phosphatidylserine decarboxylase, EC 4.1.1.65
   Diisopentadecanoylphosphatidylserine + 2 H+ -> Diisopentadecanoylphosphatidylethanolamine + CO2  (cytosol)
   Genes: WP_047990735.1

81. isoheptadecanoyl-CDPdiacylglycerol-serine O-phosphatidyltransferase, EC 2.7.8.8
   CDP-1,2-diisoheptadecanoylglycerol + L-Serine -> Diisoheptadecanoylphosphatidylserine + CMP + 2 H+  (cytosol)
   Genes: pssA

82. isoheptadecanoyl-phosphatidylserine decarboxylase, EC 4.1.1.65
   2 H+ + Diisoheptadecanoylphosphatidylserine -> Diisoheptadecanoylphosphatidylethanolamine + CO2  (cytosol)
   Genes: WP_047990735.1

83. Phosphatidylserine syntase (n-C18:1), EC 2.7.8.8
   L-Serine + CDP-1,2-dioctadec-11-enoylglycerol -> phosphatidylserine dioctadec-11-enoyl + CMP + 2 H+  (cytosol)
   Genes: pssA

84. Phosphatidylserine decarboxylase (n-C18:1), EC 4.1.1.65
   2 H+ + phosphatidylserine dioctadec-11-enoyl -> phosphatidylethanolamine dioctadec-11-enoyl + CO2  (cytosol)
   Genes: WP_047990735.1

85. Phosphatidylserine syntase (n-C14:1), EC 2.7.8.8
   L-Serine + CDP-1,2-ditetradec-7-enoylglycerol -> CMP + 2 H+ + phosphatidylserine ditetradec-7-enoyl  (cytosol)
   Genes: pssA

86. Phosphatidylserine decarboxylase (n-C14:1), EC 4.1.1.65
   phosphatidylserine ditetradec-7-enoyl + 2 H+ -> phosphatidylethanolamine ditetradec-7-enoyl + CO2  (cytosol)
   Genes: WP_047990735.1

87. Phosphatidylserine syntase (n-C16:0), EC 2.7.8.8
   L-Serine + CDP-1,2-dihexadecanoylglycerol -> CMP + 2 H+ + phosphatidylserine dihexadecanoyl  (cytosol)
   Genes: pssA

88. Phosphatidylserine decarboxylase (n-C16:0), EC 4.1.1.65
   phosphatidylserine dihexadecanoyl + 2 H+ -> CO2 + phosphatidylethanolamine dihexadecanoyl  (cytosol)
   Genes: WP_047990735.1

89. anteisoheptadecanoyl-CDPdiacylglycerol:sn-glycerol-3-phosphate 3-phosphatidyltransferase, EC 2.7.8.5
   Glycerol-3-phosphate + CDP-1,2-dianteisoheptadecanoylglycerol <-> CMP + Dianteisoheptadecanoylphosphatidylglycerophosphate  (cytosol)
   Genes: WP_006384817.1

90. anteisoheptadecanoyl-Phosphatidylglycerophosphate phosphohydrolase, EC 3.1.3.27
   Dianteisoheptadecanoylphosphatidylglycerophosphate + H2O -> Dianteisoheptadecanoylphosphatidylglycerol + Phosphate + H+  (cytosol)
   Genes: I6I48_RS00005

91. Phosphatidylglycerol synthase (n-C14:0), EC 2.7.8.5
   Glycerol-3-phosphate + CDP-1,2-ditetradecanoylglycerol <-> CMP + Phosphatidylglycerophosphate ditetradecanoyl  (cytosol)
   Genes: WP_006384817.1

92. phosphatidylglycerol phosphate phosphatase (n-C14:0), EC 3.1.3.27
   Phosphatidylglycerophosphate ditetradecanoyl + H2O -> Phosphatidylglycerol ditetradecanoyl + Phosphate + H+  (cytosol)
   Genes: I6I48_RS00005

93. isoheptadecanoyl-CDPdiacylglycerol:sn-glycerol-3-phosphate 3-phosphatidyltransferase, EC 2.7.8.5
   Glycerol-3-phosphate + CDP-1,2-diisoheptadecanoylglycerol <-> CMP + Diisoheptadecanoylphosphatidylglycerophosphate  (cytosol)
   Genes: WP_006384817.1

94. isoheptadecanoyl-Phosphatidylglycerophosphate phosphohydrolase, EC 3.1.3.27
   Diisoheptadecanoylphosphatidylglycerophosphate + H2O -> Diisoheptadecanoylphosphatidylglycerol + Phosphate + H+  (cytosol)
   Genes: I6I48_RS00005

95. glycerol-3-phosphate acyltransferase (C16:0), EC 2.3.1.15
   Palmitoyl-ACP + 2 H+ + Glycerol-3-phosphate -> ACP + 1-hexadecanoyl-sn-glycerol 3-phosphate  (cytosol)
   Genes: I6I48_RS16795 or acpP or I6I48_RS12590 or I6I48_RS16790

96. Lysophospholipase L1 (2-acylglycerophosphotidate, n-C16:1) (periplasm), EC 3.1.1.5
   1-hexadec-9-enoyl-sn-glycerol 3-phosphate + H2O <-> 2 H+ + Glycerol-3-phosphate + hexadecenoate  (cytosol)
   Genes: I6I48_RS06540

97. isotetradecanoyl-CDPdiacylglycerol:sn-glycerol-3-phosphate 3-phosphatidyltransferase, EC 2.7.8.5
   Glycerol-3-phosphate + CDP-1,2-diisotetradecanoylglycerol <-> CMP + Diisotetradecanoylphosphatidylglycerophosphate  (cytosol)
   Genes: WP_006384817.1

98. isotetradecanoyl-Phosphatidylglycerophosphate phosphohydrolase, EC 3.1.3.27
   Diisotetradecanoylphosphatidylglycerophosphate + H2O -> Diisotetradecanoylphosphatidylglycerol + Phosphate + H+  (cytosol)
   Genes: I6I48_RS00005

99. Lysophospholipase L1 (2-acylglycerophosphotidate, n-C14:0) (periplasm), EC 3.1.1.5
   H2O + 1-tetradecanoyl-sn-glycerol 3-phosphate <-> H+ + Glycerol-3-phosphate + Myristic acid  (cytosol)
   Genes: I6I48_RS06540

100. Phosphatidylglycerol synthase (n-C12:0), EC 2.7.8.5
   Glycerol-3-phosphate + CDP-1,2-didodecanoylglycerol <-> CMP + Phosphatidylglycerophosphate didodecanoyl  (cytosol)
   Genes: WP_006384817.1

101. phosphatidylglycerol phosphate phosphatase (n-C14:0), EC 3.1.3.27
   Phosphatidylglycerophosphate didodecanoyl + H2O -> Phosphatidylglycerol didodecanoyl + Phosphate + H+  (cytosol)
   Genes: I6I48_RS00005

102. Phosphatidylglycerol synthase (n-C16:1), EC 2.7.8.5
   Glycerol-3-phosphate + CDP-1,2-dihexadec-9-enoylglycerol <-> CMP + Phosphatidylglycerophosphate dihexadec-9-enoyl  (cytosol)
   Genes: WP_006384817.1

103. phosphatidylglycerol phosphate phosphatase (n-C16:1), EC 3.1.3.27
   Phosphatidylglycerophosphate dihexadec-9-enoyl + H2O -> Phosphatidylglycerol dihexadec-9-enoyl + Phosphate + H+  (cytosol)
   Genes: I6I48_RS00005

104. Lysophospholipase L2 (2-acylglycerophosphoethanolamine, n-C14:0), EC 3.1.1.5
   2-Acyl-sn-glycero-3-phosphoethanolamine tetradecanoyl + H2O <-> Myristic acid + H+ + Glycerophosphoethanolamine  (cytosol)
   Genes: I6I48_RS06540

105. Lysophospholipase L1 (2-acylglycerophosphoethanolamine, n-C16:1) (periplasm), EC 3.1.1.5
   1-Acyl-sn-glycero-3-phosphoethanolamine hexadec-9-enoyl + H2O <-> Glycerophosphoethanolamine + hexadecenoate + H+  (cytosol)
   Genes: I6I48_RS06540

106. Lysophospholipase L2 (2-acylglycerophosphoethanolamine, n-C12:0), EC 3.1.1.5
   2-Acyl-sn-glycero-3-phosphoethanolamine dodecanoyl + H2O <-> H+ + Glycerophosphoethanolamine + ddca  (cytosol)
   Genes: I6I48_RS06540

107. Lysophospholipase L1 (2-acylglycerophosphoethanolamine, n-C18:1) (periplasm), EC 3.1.1.5
   L-2-Lysophosphatidylethanolamine + H2O <-> H+ + Glycerophosphoethanolamine + octadecenoate  (cytosol)
   Genes: I6I48_RS06540

108. Lysophospholipase L2 (2-acylglycerophosphoethanolamine, n-C18:1), EC 3.1.1.5
   2-Acyl-sn-glycero-3-phosphoethanolamine octadec-11-enoyl + H2O <-> H+ + Glycerophosphoethanolamine + octadecenoate  (cytosol)
   Genes: I6I48_RS06540

109. Lysophospholipase L2 (2-acylglycerophosphoethanolamine, n-C18:0), EC 3.1.1.5
   2-Acyl-sn-glycero-3-phosphoethanolamine (n-C18:0) + H2O <-> H+ + Glycerophosphoethanolamine + ocdca  (cytosol)
   Genes: I6I48_RS06540

110. Lysophospholipase L1 (2-acylglycerophosphoethanolamine, n-C14:0) (periplasm), EC 3.1.1.5
   1-Acyl-sn-glycero-3-phosphoethanolamine tetradecanoyl + H2O <-> H+ + Glycerophosphoethanolamine + Myristic acid  (cytosol)
   Genes: I6I48_RS06540

111. Lysophospholipase L1 (2-acylglycerophosphoethanolamine, n-C12:0) (periplasm), EC 3.1.1.5
   1-Acyl-sn-glycero-3-phosphoethanolamine dodecanoyl + H2O <-> H+ + Glycerophosphoethanolamine + ddca  (cytosol)
   Genes: I6I48_RS06540

112. Lysophospholipase L1 (2-acylglycerophosphoethanolamine, n-C16:0) (periplasm), EC 3.1.1.5
   1-Acyl-sn-glycero-3-phosphoethanolamine hexadecanoyl + H2O <-> H+ + Palmitate + Glycerophosphoethanolamine  (cytosol)
   Genes: I6I48_RS06540

113. Lysophospholipase L1 (2-acylglycerophosphoglycerol, n-C16:0) (periplasm), EC 3.1.1.5
   1-Acyl-sn-glycero-3-phosphoglycerol hexadecanoyl + H2O <-> H+ + Palmitate + Glycerophosphoglycerol  (cytosol)
   Genes: I6I48_RS06540

114. Lysophospholipase L2 (2-acylglycerophosphoglycerol, n-C16:0), EC 3.1.1.5
   H2O + 2-Acyl-sn-glycero-3-phosphoglycerol hexadecanoyl <-> H+ + Palmitate + Glycerophosphoglycerol  (cytosol)
   Genes: I6I48_RS06540

115. Glycerophosphodiester phosphodiesterase (Glycerophosphoglycerol), EC 3.1.4.46
   Glycerophosphoglycerol + H2O -> Glycerol + H+ + Glycerol-3-phosphate  (cytosol)
   Genes: WP_112957538.1

116. Lysophospholipase L1 (2-acylglycerophosphoglycerol, n-C16:1) (periplasm), EC 3.1.1.5
   1-Acyl-sn-glycero-3-phosphoglycerol hexadec-9-enoyl + H2O <-> H+ + Glycerophosphoglycerol + hexadecenoate  (cytosol)
   Genes: I6I48_RS06540

117. Lysophospholipase L2 (2-acylglycerophosphoglycerol, n-C12:0), EC 3.1.1.5
   2-Acyl-sn-glycero-3-phosphoglycerol dodecanoyl + H2O <-> H+ + ddca + Glycerophosphoglycerol  (cytosol)
   Genes: I6I48_RS06540